Biotin metabolism - Azoarcus sp. DN11
KEGG pathway azd00780
Organism: Azoarcus sp. DN11 (Prokaryotes > Bacteria > Betaproteobacteria > Azoarcus)
The steps and any description are KEGG's general ones. This genome's genes are matched to them by orthology.
Class: Metabolism > Metabolism of cofactors and vitamins

[Pimeloyl-ACP biosynthesis, BioC-BioH pathway, malonyl-ACP => pimeloyl-ACP (module M00572, complete in this genome)]
Step 1: Malonyl-[acyl-carrier protein] => Malonyl-[acp] methyl ester. S-Adenosyl-L-methionine + Malonyl-[acyl-carrier protein] <=> S-Adenosyl-L-homocysteine + Malonyl-[acp] methyl ester (R09543, EC 2.1.1.197). Catalysed by malonyl-CoA O-methyltransferase: CDA09_05240, bioC (CDA09_07140).
Step 2: Malonyl-[acp] methyl ester => 3-Ketoglutaryl-[acp] methyl ester. Malonyl-[acp] methyl ester + Malonyl-[acyl-carrier protein] <=> 3-Ketoglutaryl-[acp] methyl ester + CO2 + Acyl-carrier protein (R10115, EC 2.3.1.179, 2.3.1.41). Catalysed by 3-oxoacyl-[acyl-carrier-protein] synthase I: CDA09_13400; 3-oxoacyl-[acyl-carrier-protein] synthase II: fabF (CDA09_15275), fabF (CDA09_08635).
Step 3: 3-Ketoglutaryl-[acp] methyl ester => 3-Hydroxyglutaryl-[acp] methyl ester. 3-Ketoglutaryl-[acp] methyl ester + NADPH + H+ <=> 3-Hydroxyglutaryl-[acp] methyl ester + NADP+ (R10116, EC 1.1.1.100). Catalysed by 3-oxoacyl-[acyl-carrier protein] reductase: CDA09_13870, fabG (CDA09_15285), CDA09_12095, CDA09_09475, CDA09_09800, CDA09_11655, CDA09_09270, CDA09_13415, CDA09_13510.
Step 4: 3-Hydroxyglutaryl-[acp] methyl ester => Enoylglutaryl-[acp] methyl ester. 3-Hydroxyglutaryl-[acp] methyl ester <=> Enoylglutaryl-[acp] methyl ester + H2O (R10117, EC 4.2.1.59). Catalysed by 3-hydroxyacyl-[acyl-carrier-protein] dehydratase: CDA09_23105, fabZ (CDA09_07105).
Step 5: Enoylglutaryl-[acp] methyl ester => Glutaryl-[acp] methyl ester. Enoylglutaryl-[acp] methyl ester + NADPH + H+ <=> Glutaryl-[acp] methyl ester + NADP+ (R10118, EC 1.3.1.10). Catalysed by enoyl-[acyl-carrier protein] reductase I: CDA09_13125.
Step 6: Glutaryl-[acp] methyl ester => 3-Ketopimeloyl-[acp] methyl ester. Glutaryl-[acp] methyl ester + Malonyl-[acyl-carrier protein] <=> 3-Ketopimeloyl-[acp] methyl ester + CO2 + Acyl-carrier protein (R10119, EC 2.3.1.179, 2.3.1.41). Catalysed by 3-oxoacyl-[acyl-carrier-protein] synthase I: CDA09_13400; 3-oxoacyl-[acyl-carrier-protein] synthase II: fabF.
Step 7: 3-Ketopimeloyl-[acp] methyl ester => 3-Hydroxypimeloyl-[acp] methyl ester. 3-Ketopimeloyl-[acp] methyl ester + NADPH + H+ <=> 3-Hydroxypimeloyl-[acp] methyl ester + NADP+ (R10120, EC 1.1.1.100). Catalysed by 3-oxoacyl-[acyl-carrier protein] reductase: CDA09_13870, fabG, CDA09_12095, CDA09_09475, CDA09_09800, CDA09_11655, CDA09_09270, CDA09_13415, CDA09_13510.
Step 8: 3-Hydroxypimeloyl-[acp] methyl ester => Enoylpimeloyl-[acp] methyl ester. 3-Hydroxypimeloyl-[acp] methyl ester <=> Enoylpimeloyl-[acp] methyl ester + H2O (R10121, EC 4.2.1.59). Catalysed by 3-hydroxyacyl-[acyl-carrier-protein] dehydratase: CDA09_23105, fabZ.
Step 9: Enoylpimeloyl-[acp] methyl ester => Pimeloyl-[acyl-carrier protein] methyl ester. Enoylpimeloyl-[acp] methyl ester + NADPH + H+ <=> Pimeloyl-[acyl-carrier protein] methyl ester + NADP+ (R10122, EC 1.3.1.10). Catalysed by enoyl-[acyl-carrier protein] reductase I: CDA09_13125.
Step 10: Pimeloyl-[acyl-carrier protein] methyl ester => Pimeloyl-[acyl-carrier protein]. Pimeloyl-[acyl-carrier protein] methyl ester + H2O <=> Pimeloyl-[acyl-carrier protein] + Methanol (R09725, EC 3.1.1.85). Catalysed by pimeloyl-[acyl-carrier protein] methyl ester esterase: CDA09_07145.

[Biotin biosynthesis, pimeloyl-ACP/CoA => biotin (module M00123, complete in this genome)]
Step 1: Pimeloyl-[acyl-carrier protein] => 8-Amino-7-oxononanoate. Pimeloyl-[acyl-carrier protein] + L-Alanine <=> 8-Amino-7-oxononanoate + Acyl-carrier protein + CO2 (R10124, EC 2.3.1.47). Catalysed by 8-amino-7-oxononanoate synthase: bioF (CDA09_07150).
Step 2: New starting compound: Pimeloyl-CoA => 8-Amino-7-oxononanoate. Pimeloyl-CoA + L-Alanine <=> 8-Amino-7-oxononanoate + CoA + CO2 (R03210, EC 2.3.1.47). Catalysed by 8-amino-7-oxononanoate synthase: bioF.
Step 3: 8-Amino-7-oxononanoate => 7,8-Diaminononanoate. S-Adenosyl-L-methionine + 8-Amino-7-oxononanoate <=> S-Adenosyl-4-methylthio-2-oxobutanoate + 7,8-Diaminononanoate (R03231, EC 2.6.1.62). Catalysed by adenosylmethionine---8-amino-7-oxononanoate aminotransferase: CDA09_07155.
Step 4: 7,8-Diaminononanoate => Dethiobiotin. ATP + 7,8-Diaminononanoate + CO2 <=> ADP + Orthophosphate + Dethiobiotin (R03182, EC 6.3.3.3). Catalysed by dethiobiotin synthetase: bioD (CDA09_07135).
Step 5: Dethiobiotin => Biotin. Dethiobiotin + Sulfur donor + 2 S-Adenosyl-L-methionine + 2 e- + 2 H+ <=> Biotin + 2 L-Methionine + 2 5'-Deoxyadenosine (R01078, EC 2.8.1.6). Catalysed by biotin synthase: bioB (CDA09_05245).

[Further reactions]
  8-Amino-7-(carboxyamino)nonanoate => Dethiobiotin. 8-Amino-7-(carboxyamino)nonanoate + ATP <=> Dethiobiotin + ADP + Orthophosphate (R12934, EC 6.3.3.3). Catalysed by dethiobiotin synthetase: bioD.
  Biotin => Biotinyl-5'-AMP. ATP + Biotin <=> Diphosphate + Biotinyl-5'-AMP (R01074, EC 6.3.4.15). Catalysed by BirA family transcriptional regulator, biotin operon repressor / biotin---[acetyl-CoA-carboxylase] ligase: CDA09_03920.
  Biotinyl-5'-AMP => Holo-[carboxylase]. Biotinyl-5'-AMP + Apo-[carboxylase] <=> AMP + Holo-[carboxylase] (R05145, EC 6.3.4.15). Catalysed by BirA family transcriptional regulator, biotin operon repressor / biotin---[acetyl-CoA-carboxylase] ligase: CDA09_03920.

[Modules complete in this genome]
  Biotin biosynthesis, pimeloyl-ACP/CoA => biotin (M00123)
  Pimeloyl-ACP biosynthesis, BioC-BioH pathway, malonyl-ACP => pimeloyl-ACP (M00572)
